Pentose phosphate pathway in Lactobacillus sp. HMSC066G01
Subsystem of Lactobacillus sp. HMSC066G01 (Tjmoutinho/Lactobacillus), a genome-scale metabolic model of Lactobacillus sp. HMSC066G01. It holds 18 reactions and 22 genes.
The model file names no subsystems; reactions are grouped by the subsystem or pathway that their identifiers have in BiGG, VMH, KEGG or MetaCyc, so a group may be only a fragment of its pathway.

1. beta-D-Glucose:NAD+ 1-oxoreductase (rxn01108_c), EC 1.1.1.118, 1.1.1.47
   NAD + beta-D-Glucose <=> NADH + H+ + Gluconolactone  (cytosol)
   Genes: 1739342_._3_._peg_._424 or 1739342_._3_._peg_._424

2. beta-D-Glucose:NADP+ 1-oxoreductase (rxn01109_c), EC 1.1.1.119, 1.1.1.47
   NADP + beta-D-Glucose <=> NADPH + H+ + Gluconolactone  (cytosol)
   Genes: 1739342_._3_._peg_._424 or 1739342_._3_._peg_._424

3. ATP:D-ribose 5-phosphotransferase (rxn00772_c), EC 2.7.1.15
   ATP + D-Ribose <=> ADP + H+ + ribose-5-phosphate  (cytosol)
   Genes: 1739342_._3_._peg_._1011

4. ATP:D-ribose-5-phosphate diphosphotransferase (rxn00770_c), EC 2.7.6.1
   ATP + ribose-5-phosphate <=> AMP + H+ + PRPP  (cytosol)
   Genes: 1739342_._3_._peg_._1616 or 1739342_._3_._peg_._1803

5. D-Ribose 1,5-phosphomutase (rxn00778_c), EC 5.4.2.2, 5.4.2.7
   Ribose 1-phosphate <=> ribose-5-phosphate  (cytosol)
   Genes: 1739342_._3_._peg_._1262 or 1739342_._3_._peg_._2739

6. ATP:2-dehydro-3-deoxy-D-gluconate 6-phosphotransferase (rxn01123_c), EC 2.7.1.178, 2.7.1.45
   ATP + 2-keto-3-deoxygluconate <=> ADP + H+ + 2-Keto-3-deoxy-6-phosphogluconate  (cytosol)
   Genes: 1739342_._3_._peg_._1004 or 1739342_._3_._peg_._2880

7. 2-dehydro-3-deoxy-D-gluconate-6-phosphate D-glyceraldehyde-3-phosphate-lyase (rxn03884_c), EC 4.1.2.-, 4.1.2.14
   2-Keto-3-deoxy-6-phosphogluconate <=> Pyruvate + Glyceraldehyde3-phosphate  (cytosol)
   Genes: (1739342_._3_._peg_._338 or 1739342_._3_._peg_._346) and 1739342_._3_._peg_._346

8. sedoheptulose-7-phosphate:D-glyceraldehyde-3-phosphate glyceronetransferase (rxn01333_c), EC 2.2.1.2
   Glyceraldehyde3-phosphate + Sedoheptulose7-phosphate <=> D-fructose-6-phosphate + D-Erythrose4-phosphate  (cytosol)
   Genes: 1739342_._3_._peg_._2270

9. 2-deoxy-D-ribose-5-phosphate acetaldehyde-lyase (D-glyceraldehyde-3-phosphate-forming) (rxn00784_c), EC 4.1.2.4
   deoxyribose-5-phosphate <=> Acetaldehyde + Glyceraldehyde3-phosphate  (cytosol)
   Genes: 1739342_._3_._peg_._1263 or 1739342_._3_._peg_._1858

10. ATP:(R)-glycerate 2-phosphotransferase (rxn08647_c), EC 2.7.1.-, 2.7.1.165, 2.7.1.31
   ATP + Glycerate <=> ADP + H+ + 2-Phospho-D-glycerate  (cytosol)
   Genes: 1739342_._3_._peg_._1757

11. 2-Deoxy-D-ribose 1-phosphate 1,5-phosphomutase (rxn01986_c), EC 5.4.2.7
   deoxyribose-1-phosphate <=> deoxyribose-5-phosphate  (cytosol)
   Genes: 1739342_._3_._peg_._1262

12. Deoxyribokinase (rxn01987_c), EC 2.7.1.15
   ADP + H+ + deoxyribose-5-phosphate <=> ATP + Thyminose  (cytosol)
   Genes: 1739342_._3_._peg_._1011

13. ATP:D-Gluconate 6-phosphotransferase (rxn01275_c), EC 2.7.1.12
   ATP + GLCN <=> ADP + H+ + 6-Phospho-D-gluconate  (cytosol)
   Genes: 1739342_._3_._peg_._1293 or 1739342_._3_._peg_._1293

14. 6-Phospho-D-gluconate:NADP+ 2-oxidoreductase (decarboxylating) (rxn01115_c), EC 1.1.1.351, 1.1.1.44
   NADP + 6-Phospho-D-gluconate => NADPH + CO2 + D-Ribulose5-phosphate  (cytosol)
   Genes: 1739342_._3_._peg_._1294 or 1739342_._3_._peg_._1386

15. D-Ribulose-5-phosphate 3-epimerase (rxn01116_c), EC 5.1.3.1
   D-Ribulose5-phosphate <=> D-Xylulose5-phosphate  (cytosol)
   Genes: 1739342_._3_._peg_._1144 or 1739342_._3_._peg_._2189

16. D-Xylulose 5-phosphate D-glyceraldehyde-3-phosphate-lyase (adding phosphate; acetyl-phosphate-forming) (rxn01187_c), EC 4.1.2.22, 4.1.2.9
   Phosphate + D-Xylulose5-phosphate => H2O + Glyceraldehyde3-phosphate + Acetylphosphate  (cytosol)
   Genes: 1739342_._3_._peg_._542

17. beta-D-Glucose-6-phosphate:NADP+ 1-oxoreductase (rxn01975_c), EC 1.1.1.49
   NADP + beta-D-Glucose 6-phosphate <=> NADPH + H+ + 6-phospho-D-glucono-1-5-lactone  (cytosol)
   Genes: 1739342_._3_._peg_._517

18. 6-Phospho-D-glucono-1,5-lactone lactonohydrolase (rxn01476_c), EC 3.1.1.31
   H2O + 6-phospho-D-glucono-1-5-lactone => H+ + 6-Phospho-D-gluconate  (cytosol)
   Genes: 1739342_._3_._peg_._240